Cardiolipin Biosynthesis CL(a-13:0/i-15:0/i-15:0/i-16:0) (SMP0046394, PW047300)

Organism: Homo sapiens
Category: Disease

Description:
Cardiolipin (CL) is an important component of the inner mitochondrial membrane where it constitutes about 20% of the total lipid composition. It is essential for the optimal function of numerous enzymes that are involved in mitochondrial energy metabolism. (Wikipedia) Cardiolipin biosynthesis occurs mainly in the mitochondria, but there also exists an alternative synthesis route for CDP-diacylglycerol that takes place in the endoplasmic reticulum. This second route may supplement this pathway. All membrane-localized enzymes are coloured dark green in the image. First, dihydroxyacetone phosphate (or glycerone phosphate) from glycolysis is used by the cytosolic enzyme glycerol-3-phosphate dehydrogenase [NAD(+)] to synthesize sn-glycerol 3-phosphate. Second, the mitochondrial outer membrane enzyme glycerol-3-phosphate acyltransferase esterifies an acyl-group to the sn-1 position of sn-glycerol 3-phosphate to form 1-acyl-sn-glycerol 3-phosphate (lysophosphatidic acid or LPA). Third, the enzyme 1-acyl-sn-glycerol-3-phosphate acyltransferase converts LPA into phosphatidic acid (PA or 1,2-diacyl-sn-glycerol 3-phosphate) by esterifying an acyl-group to the sn-2 position of the glycerol backbone. PA is then transferred to the inner mitochondrial membrane to continue cardiolipin synthesis. Fourth, magnesium-dependent phosphatidate cytidylyltransferase catalyzes the conversion of PA into CDP-diacylglycerol. Fifth, CDP-diacylglycerol--glycerol-3-phosphate 3-phosphatidyltransferase synthesizes phosphatidylglycerophosphate (PGP). Sixth, phosphatidylglycerophosphatase and protein-tyrosine phosphatase dephosphorylates PGP to form phosphatidylglycerol (PG). Last, cardiolipin synthase catalyzes the synthesis of cardiolipin by transferring a phosphatidyl group from a second CDP-diacylglycerol to PG. It requires a divalent metal cation cofactor. Newly synthesized cardiolipins undergo remodeling, a process carried out by the enzyme tafazzin. A mutated tafazzin gene disrupts this post-synthetic remodeling and causes Barth syndrome (BTHS), an X-linked human disease (PMID: 16973164). BTHS patients seem to lack acyl specificity and consequently, many potential cardiolipin species can exist (PMID: 16226238).

Proteins:
Phosphatidate cytidylyltransferase 2 (CDS2, O95674); Cardiolipin synthase (CRLS1, Q9UJA2); CDP-diacylglycerol--glycerol-3-phosphate 3-phosphatidyltransferase, mitochondrial (PGS1, Q32NB8); Glycerol-3-phosphate acyltransferase 1, mitochondrial (GPAM, Q9HCL2); Glycerol-3-phosphate dehydrogenase [NAD(+)], cytoplasmic (GPD1, P21695); Phosphatidylglycerophosphatase and protein-tyrosine phosphatase 1 (PTPMT1, Q8WUK0); 1-acyl-sn-glycerol-3-phosphate acyltransferase epsilon (AGPAT5, Q9NUQ2)

Metabolites:
Anteisotridecanoyl-CoA; CDP-DG(a-13:0/i-15:0); CDP-DG(i-15:0/i-16:0); CL(a-13:0/i-15:0/i-15:0/i-16:0); Coenzyme A; Cytidine monophosphate; Cytidine triphosphate; Dihydroxyacetone phosphate; Glycerol 3-phosphate; Hydrogen Ion; Isopentadecanoyl-CoA; LPA(a-13:0/0:0); NAD; NADH; PA(a-13:0/i-15:0); PG(a-13:0/i-15:0); PGP(a-13:0/i-15:0); Phosphate; Pyrophosphate; Water

Reactions:
1. NADH + Dihydroxyacetone phosphate + Hydrogen Ion => NAD + Glycerol 3-phosphate; catalysed by Glycerol-3-phosphate dehydrogenase [NAD(+)], cytoplasmic (GPD1)
2. Anteisotridecanoyl-CoA + Glycerol 3-phosphate => Coenzyme A + LPA(a-13:0/0:0); catalysed by Glycerol-3-phosphate acyltransferase 1, mitochondrial (GPAM)
3. Isopentadecanoyl-CoA + LPA(a-13:0/0:0) => Coenzyme A + PA(a-13:0/i-15:0); catalysed by 1-acyl-sn-glycerol-3-phosphate acyltransferase epsilon (AGPAT5)
4. Cytidine triphosphate + PA(a-13:0/i-15:0) => CDP-DG(a-13:0/i-15:0) + Pyrophosphate; catalysed by Phosphatidate cytidylyltransferase 2 (CDS2); EC 2.7.7.41
5. CDP-DG(a-13:0/i-15:0) + Glycerol 3-phosphate => Cytidine monophosphate + PGP(a-13:0/i-15:0); catalysed by CDP-diacylglycerol--glycerol-3-phosphate 3-phosphatidyltransferase, mitochondrial (PGS1); EC 2.7.8.5
6. Water + PGP(a-13:0/i-15:0) => PG(a-13:0/i-15:0) + Phosphate; catalysed by Phosphatidylglycerophosphatase and protein-tyrosine phosphatase 1 (PTPMT1)
7. PG(a-13:0/i-15:0) + CDP-DG(i-15:0/i-16:0) => Cytidine monophosphate + CL(a-13:0/i-15:0/i-15:0/i-16:0); catalysed by Cardiolipin synthase (CRLS1)

Linked pathways:
Glycolysis via Dihydroxyacetone phosphate

References:
PMID 16678169, PMID 21173190, PMID 22409430, PMID 18238778, PMID 16460752, PMID 24549054, PMID 7772607, PMID 14702039, PMID 17974005